265669.9 (emmamglass/PATHGENN): Cysteine and methionine metabolism
Organism: Listeria monocytogenes serotype 4b str. F2365
26 reactions and 31 genes.
The model file names no subsystems; reactions are grouped by the subsystem or pathway that their identifiers have in BiGG, VMH, KEGG or MetaCyc, so a group may be only a fragment of its pathway.
The model names genes by KEGG entries, such as mpl:Mpal_1220. These are probably homologs, not this organism's own genes.

1. Serine Acetyltransferase, EC 2.3.1.30
   Acetyl-CoA + L-Serine ⇌ CoA + O-Acetyl-L-serine  (cytosol)
   Genes: mpl:Mpal_1220 or lmo:lmo0238

2. Cysteine Synthase, EC 2.5.1.47, 2.5.1.65
   H2S + O-Acetyl-L-serine → Acetate + L-Cysteine  (cytosol)
   Genes: lmf:LMOf2365_0234

3. CGT, EC 2.6.1.1, 2.6.1.3
   Mercaptopyruvate + L-Glutamate ⇌ 2-Oxoglutarate + L-Cysteine  (cytosol)
   Genes: pfu:PF0522 or lmf:LMOf2365_1926

4. L-Cysteate:2-oxoglutarate aminotransferase, EC 2.6.1.1
   L-Cysteate + 2-Oxoglutarate ⇌ 3-Sulfopyruvate + L-Glutamate  (cytosol)
   Genes: pfu:PF0522 or lmf:LMOf2365_1926

5. 3-Sulfino-L-Alanine:2-Oxoglutarate Aminotransferase, EC 2.6.1.1
   3-Sulfinoalanine + 2-Oxoglutarate ⇌ 3-Sulfinopyruvate + L-Glutamate  (cytosol)
   Genes: pfu:PF0522 or lmf:LMOf2365_1926

6. 2-keto-4-methylthiobutyrate transamination, EC 2.6.1.5, 2.6.1.57
   4-methylthio 2-oxobutyrate + L-Glutamate ⇌ L-Methionine + 2-Oxoglutarate  (cytosol)
   Genes: lmf:LMOf2365_0306 or mdv:C5Q96_00430

7. Methionine Adenosyltransferase, EC 2.5.1.6
   H2O + ATP + L-Methionine → Phosphate + PPi + S-Adenosyl-L-methionine + H+  (cytosol)
   Genes: lmf:LMOf2365_1688

8. DNA (cytosine-5-)-methyltransferase, EC 2.1.1.37
   DNA cytosine + S-Adenosyl-L-methionine ⇌ DNA 5-methylcytosine + S-Adenosyl-homocysteine + H+  (cytosol)
   Genes: ank:AnaeK_3948 or lmf:LMOf2365_0327

9. S-Adenosyl-L-homocysteine homocysteinylribohydrolase, EC 3.2.2.9
   H2O + S-Adenosyl-homocysteine ⇌ S-Ribosylhomocysteine + Adenine  (cytosol)
   Genes: lmf:LMOf2365_1513

10. S-Methyl-5'-Thioadenosine:Phosphate S-Methyl-5-Thio-Alpha-D-Ribosyl-Transferase, EC 2.4.2.28
   methylthioribose-1-phosphate + Adenine → 5-Methylthioadenosine + Phosphate  (cytosol)
   Genes: thef:E1B22_09150

11. 5'-methylthioadenosine nucleosidase, EC 3.2.2.16, 3.2.2.9
   H2O + 5-Methylthioadenosine ⇌ 5-Methylthio-D-ribose + Adenine  (cytosol)
   Genes: lmf:LMOf2365_1513

12. S-(5-deoxy-D-ribos-5-yl)-L-homocysteine homocysteine-lyase[(4S)-4,5-dihydroxypentan-2,3-dione-forming], EC 4.4.1.21
   S-Ribosylhomocysteine → N-(3-Oxododecanoyl)homoserine lactone + Homocysteine  (cytosol)
   Genes: lmf:LMOf2365_1306

13. 5-Methyltetrahydropteroyltriglutamate---Homocysteine S-Methyltransferase, EC 2.1.1.14
   5-Methyltetrahydropteroyltri-L-glutamate + Homocysteine → Tetrahydropteroyltri-L-glutamate + L-Methionine  (cytosol)
   Genes: lmf:LMOf2365_0862 or lmf:LMOf2365_1705

14. 5-Methyltetrahydrofolate:L-homocysteine S-methyltransferase, EC 2.1.1.13
   5-Methyltetrahydrofolate + Homocysteine ⇌ L-Methionine + Tetrahydrofolate  (cytosol)
   Genes: daa:AKL17_2636 or sagr:SAIL_20510

15. L-methionine:oxidized-thioredoxin S-oxidoreductase, EC 1.8.4.13, 1.8.4.14
   H2O + L-Methionine + trdox ⇌ L-Methionine S-oxide + trdrd  (cytosol)
   Genes: lmf:LMOf2365_1617

16. L-Cysteine Hydrogen-Sulfide-Lyase (Deaminating; Pyruvate-Forming), EC 4.1.99.1, 4.4.1.1, 4.4.1.28
   H2O + L-Cysteine → NH3 + Pyruvate + H+ + H2S  (cytosol)
   Genes: fia:NA23_01565 or lmf:LMOf2365_1703 or lmf:LMOf2365_2341

17. L-Cystine L-Cysteine-Lyase (Deaminating), EC 4.4.1.1, 4.4.1.8
   L-Cystine + H2O ⇌ Thiocysteine + NH3 + Pyruvate  (cytosol)
   Genes: fia:NA23_01565 or lmf:LMOf2365_1703 or lmf:LMOf2365_2341

18. O-Acetyl-L-Homoserine:Hydrogen Sulfide S-(3-Amino-3-Carboxypropyl)Transferase, EC 2.5.1.49, 4.2.99.10
   H2S + O-Acetyl-L-homoserine → Homocysteine + Acetate  (cytosol)
   Genes: tpi:TREPR_0229 or lmf:LMOf2365_0624

19. O-Acetyl-L-Homoserine Succinate-Lyase (Adding Cysteine), EC 2.5.1.48
   L-Cysteine + O-Acetyl-L-homoserine → Acetate + H+ + Cystathionine  (cytosol)
   Genes: lmf:LMOf2365_1704

20. O-Succinylhomoserine (Thiol)-Lyase, EC 2.5.1.48, 4.2.99.9
   L-Cysteine + O-Succinyl-L-homoserine → Succinate + H+ + (2R)-2-azaniumyl-4-{[(2R)-2-azaniumyl-2-carboxylatoethyl]sulfanyl}butanoate  (cytosol)
   Genes: lmf:LMOf2365_1704

21. Beta-cystathionase, EC 4.4.1.8
   (2R)-2-azaniumyl-4-{[(2R)-2-azaniumyl-2-carboxylatoethyl]sulfanyl}butanoate + H2O → NH3 + Pyruvate + Homocysteine  (cytosol)
   Genes: fia:NA23_01565 or lmf:LMOf2365_1703 or lmf:LMOf2365_2341

22. L-Serine hydro-lyase (deaminating), EC 4.3.1.17
   L-Serine ⇌ Dehydroalanine + H2O  (cytosol)
   Genes: lmn:LM5578_2015 or lmf:LMOf2365_1840

23. 3-Mercaptolactate:NAD+ oxidoreductase, EC 1.1.1.27
   3-Mercaptolactate + NAD ⇌ NADH + H+ + Mercaptopyruvate  (cytosol)
   Genes: lmf:LMOf2365_1691 or lmo:lmo0210 or tvu:AB849_006125 or lmf:LMOf2365_1553

24. Homoserine O-Succinyltransferase, EC 2.3.1.46
   Succinyl-CoA + L-Homoserine → O-Succinyl-L-homoserine + CoA  (cytosol)
   Genes: lmf:LMOf2365_0623

25. METBALT-RXN, EC 2.5.1.48, 4.3.1.-
   H2O + O-Succinyl-L-homoserine → NH3 + Succinate + H+ + 2-Oxobutyrate  (cytosol)
   Genes: lmf:LMOf2365_1704

26. Acetyl-CoA:L-homoserine O-acetyltransferase, EC 2.3.1.31
   Acetyl-CoA + L-Homoserine → CoA + O-Acetyl-L-homoserine  (cytosol)
   Genes: lmf:LMOf2365_0623

Genes: tpi:TREPR_0229, lmf:LMOf2365_0624, pfu:PF0522, lmf:LMOf2365_1926, ank:AnaeK_3948, lmf:LMOf2365_0327, lmf:LMOf2365_0306, mdv:C5Q96_00430, mpl:Mpal_1220, lmo:lmo0238, lmn:LM5578_2015, lmf:LMOf2365_1840, lmf:LMOf2365_1691, lmo:lmo0210, tvu:AB849_006125, lmf:LMOf2365_1553, fia:NA23_01565, lmf:LMOf2365_1703, lmf:LMOf2365_2341, lmf:LMOf2365_0623, thef:E1B22_09150, lmf:LMOf2365_0862, lmf:LMOf2365_1705, lmf:LMOf2365_1704, lmf:LMOf2365_1306, lmf:LMOf2365_1513, lmf:LMOf2365_1688, lmf:LMOf2365_0234, daa:AKL17_2636, sagr:SAIL_20510, lmf:LMOf2365_1617